# 2-Oxocarboxylic acid metabolism - Reichenbachiella agarivorans
KEGG pathway rek01210
Organism: Reichenbachiella agarivorans (Prokaryotes > Bacteria > Bacteroidota > Reichenbachiella)
Derived from the reference map by orthology, which does not show that the pathway is active here.
Class: Pathway map

2-Oxocarboxylic acids, also called 2-oxo acids and alpha-keto acids, are the most elementary set of metabolites that includes pyruvate (2-oxopropanoate), 2-oxobutanoate, oxaloacetate (2-oxosuccinate) and 2-oxoglutarate. This diagram illustrates the architecture of chain extension and modification reaction modules for 2-oxocarboxylic acids. The chain extension module RM001 is a tricarboxylic pathway where acetyl-CoA derived carbon is used to extend the chain length by one. The chain modification modules RM002 (including RM032) and RM033, together with a reductive amination step (RC00006 or RC00036), generate basic and branched-chain amino acids, respectively. The modification module RM030 is used in the biosynthesis of glucosinolates, a class of plant secondary metabolites, for conversion to oxime followed by addition of thio-glucose moiety. Furthermore, the chain extension from 2-oxoadipate to 2-oxosuberate is followed by coenzyme B biosynthesis in methonogenic archaea.

## Valine/isoleucine biosynthesis, pyruvate => valine / 2-oxobutanoate => isoleucine (module M00019, complete in this genome)
1) Pyruvate => (S)-2-Acetolactate. (S)-2-Acetolactate + CO2 <=> 2 Pyruvate (R00226, EC 2.2.1.6). Catalysed by acetolactate synthase I/II/III large subunit: ilvB (N6H18_08450); acetolactate synthase I/III small subunit: ilvN (N6H18_08455).
2) (S)-2-Acetolactate <=> 3-Hydroxy-3-methyl-2-oxobutanoic acid (R05071, EC 1.1.1.86). Catalysed by ketol-acid reductoisomerase: ilvC (N6H18_15055).
3) 3-Hydroxy-3-methyl-2-oxobutanoic acid => (R)-2,3-Dihydroxy-3-methylbutanoate. (R)-2,3-Dihydroxy-3-methylbutanoate + NADP+ <=> 3-Hydroxy-3-methyl-2-oxobutanoic acid + NADPH + H+ (R04440, EC 1.1.1.86). Catalysed by ketol-acid reductoisomerase: ilvC.
- Alternative to steps 2-3: (S)-2-Acetolactate => (R)-2,3-Dihydroxy-3-methylbutanoate. (R)-2,3-Dihydroxy-3-methylbutanoate + NADP+ <=> (S)-2-Acetolactate + NADPH + H+ (R04439, EC 1.1.1.86). Catalysed by ketol-acid reductoisomerase: ilvC.
4) (R)-2,3-Dihydroxy-3-methylbutanoate => 3-Methyl-2-oxobutanoic acid. (R)-2,3-Dihydroxy-3-methylbutanoate <=> 3-Methyl-2-oxobutanoic acid + H2O (R04441, EC 4.2.1.9). Catalysed by dihydroxy-acid dehydratase: ilvD (N6H18_08445).
5) 3-Methyl-2-oxobutanoic acid <=> L-Valine. L-Valine + 2-Oxoglutarate <=> 3-Methyl-2-oxobutanoic acid + L-Glutamate (R01214, EC 2.6.1.42). Catalysed by branched-chain amino acid aminotransferase: N6H18_08440, N6H18_10600.
6) New starting compound: 2-Oxobutanoate => (S)-2-Aceto-2-hydroxybutanoate. Pyruvate + 2-Oxobutanoate <=> (S)-2-Aceto-2-hydroxybutanoate + CO2 (R08648, EC 2.2.1.6). Catalysed by acetolactate synthase I/II/III large subunit: ilvB; acetolactate synthase I/III small subunit: ilvN.
7) (S)-2-Aceto-2-hydroxybutanoate <=> (R)-3-Hydroxy-3-methyl-2-oxopentanoate (R05069, EC 1.1.1.86). Catalysed by ketol-acid reductoisomerase: ilvC.
8) (R)-3-Hydroxy-3-methyl-2-oxopentanoate => (R)-2,3-Dihydroxy-3-methylpentanoate. (R)-2,3-Dihydroxy-3-methylpentanoate + NADP+ <=> (R)-3-Hydroxy-3-methyl-2-oxopentanoate + NADPH + H+ (R05068, EC 1.1.1.86). Catalysed by ketol-acid reductoisomerase: ilvC.
9) (R)-2,3-Dihydroxy-3-methylpentanoate => (S)-3-Methyl-2-oxopentanoic acid. (R)-2,3-Dihydroxy-3-methylpentanoate <=> (S)-3-Methyl-2-oxopentanoic acid + H2O (R05070, EC 4.2.1.9). Catalysed by dihydroxy-acid dehydratase: ilvD.
10) (S)-3-Methyl-2-oxopentanoic acid <=> L-Isoleucine. L-Isoleucine + 2-Oxoglutarate <=> (S)-3-Methyl-2-oxopentanoic acid + L-Glutamate (R02199, EC 2.6.1.42). Catalysed by branched-chain amino acid aminotransferase: N6H18_08440, N6H18_10600.

## Citrate cycle, first carbon oxidation, oxaloacetate => 2-oxoglutarate (module M00010, complete in this genome)
1) Oxaloacetate + Acetyl-CoA => Citrate. Citrate + CoA <=> Acetyl-CoA + H2O + Oxaloacetate (R00351, EC 2.3.3.1). Catalysed by citrate synthase: N6H18_16255.
2) Citrate => Isocitrate. Citrate <=> cis-Aconitate + H2O (R01325, EC 4.2.1.3). Catalysed by aconitate hydratase 2 / 2-methylisocitrate dehydratase: N6H18_09855; aconitate hydratase A / 2-methylisocitrate dehydratase: N6H18_09875. Then: Isocitrate <=> cis-Aconitate + H2O (R01900, EC 4.2.1.3). Catalysed by aconitate hydratase 2 / 2-methylisocitrate dehydratase: N6H18_09855; aconitate hydratase A / 2-methylisocitrate dehydratase: N6H18_09875. Alternatively: Citrate <=> Isocitrate (R01324, EC 4.2.1.3). Catalysed by aconitate hydratase 2 / 2-methylisocitrate dehydratase: N6H18_09855; aconitate hydratase A / 2-methylisocitrate dehydratase: N6H18_09875.
3) Isocitrate => 2-Oxoglutarate. Isocitrate + NADP+ <=> Oxalosuccinate + NADPH + H+ (R01899, EC 1.1.1.42). Catalysed by isocitrate dehydrogenase: N6H18_02630. Then: Oxalosuccinate <=> 2-Oxoglutarate + CO2 (R00268, EC 1.1.1.42). Catalysed by isocitrate dehydrogenase: N6H18_02630. Alternatively: Isocitrate + NADP+ <=> 2-Oxoglutarate + CO2 + NADPH + H+ (R00267, EC 1.1.1.42). Catalysed by isocitrate dehydrogenase: N6H18_02630.

## Isoleucine biosynthesis, pyruvate => 2-oxobutanoate (module M00535, complete in this genome)
1) Pyruvate => (R)-2-Methylmalate. Acetyl-CoA + Pyruvate + H2O <=> (R)-2-Methylmalate + CoA (R07399, EC 2.3.3.21). Catalysed by (R)-citramalate synthase: N6H18_14865.
2) (R)-2-Methylmalate => 2-Methylmaleate. (R)-2-Methylmalate <=> 2-Methylmaleate + H2O (R03896, EC 4.2.1.35). Catalysed by 3-isopropylmalate/(R)-2-methylmalate dehydratase large subunit: leuC (N6H18_14880); 3-isopropylmalate/(R)-2-methylmalate dehydratase small subunit: leuD (N6H18_14870).
3) 2-Methylmaleate => D-erythro-3-Methylmalate. 2-Methylmaleate + H2O <=> D-erythro-3-Methylmalate (R03898, EC 4.2.1.35). Catalysed by 3-isopropylmalate/(R)-2-methylmalate dehydratase large subunit: leuC; 3-isopropylmalate/(R)-2-methylmalate dehydratase small subunit: leuD.
4) D-erythro-3-Methylmalate => 2-Oxobutanoate. 2-Oxobutanoate + CO2 + NADH + H+ <=> D-erythro-3-Methylmalate + NAD+ (R00994, EC 1.1.1.85). Catalysed by 3-isopropylmalate dehydrogenase: leuB (N6H18_14860).

## Leucine biosynthesis, 2-oxoisovalerate => 2-oxoisocaproate (module M00432, complete in this genome)
1) 3-Methyl-2-oxobutanoic acid + Acetyl-CoA => alpha-Isopropylmalate. alpha-Isopropylmalate + CoA <=> Acetyl-CoA + 3-Methyl-2-oxobutanoic acid + H2O (R01213, EC 2.3.3.13). Catalysed by 2-isopropylmalate synthase: N6H18_08430.
2) alpha-Isopropylmalate => (2R,3S)-3-Isopropylmalate. alpha-Isopropylmalate <=> 2-Isopropylmaleate + H2O (R03968, EC 4.2.1.33). Catalysed by 3-isopropylmalate/(R)-2-methylmalate dehydratase large subunit: leuC; 3-isopropylmalate/(R)-2-methylmalate dehydratase small subunit: leuD. Then: (2R,3S)-3-Isopropylmalate <=> 2-Isopropylmaleate + H2O (R04001, EC 4.2.1.33). Catalysed by 3-isopropylmalate/(R)-2-methylmalate dehydratase large subunit: leuC; 3-isopropylmalate/(R)-2-methylmalate dehydratase small subunit: leuD.
3) (2R,3S)-3-Isopropylmalate => 4-Methyl-2-oxopentanoate. (2R,3S)-3-Isopropylmalate + NAD+ <=> (2S)-2-Isopropyl-3-oxosuccinate + NADH + H+ (R04426, EC 1.1.1.85). Catalysed by 3-isopropylmalate dehydrogenase: leuB. Then: 4-Methyl-2-oxopentanoate + CO2 <=> (2S)-2-Isopropyl-3-oxosuccinate (R01652). Non-enzymatic.

## Ornithine biosynthesis, glutamate => ornithine (module M00028, partly present)
1) L-Glutamate => N-Acetyl-L-glutamate. Reaction R00259. No gene is listed for this step.
2) N-Acetyl-L-glutamate => N-Acetyl-L-glutamate 5-phosphate. ATP + N-Acetyl-L-glutamate <=> ADP + N-Acetyl-L-glutamate 5-phosphate (R02649, EC 2.7.2.8). Catalysed by acetylglutamate kinase: argB (N6H18_13330).
3) N-Acetyl-L-glutamate 5-phosphate => N-Acetyl-L-glutamate 5-semialdehyde. N-Acetyl-L-glutamate 5-semialdehyde + Orthophosphate + NADP+ <=> N-Acetyl-L-glutamate 5-phosphate + NADPH + H+ (R03443, EC 1.2.1.38). Catalysed by N-acetyl-gamma-glutamyl-phosphate reductase: argC (N6H18_13310).
4) N-Acetyl-L-glutamate 5-semialdehyde => N-Acetylornithine. N-Acetylornithine + 2-Oxoglutarate <=> N-Acetyl-L-glutamate 5-semialdehyde + L-Glutamate (R02283, EC 2.6.1.11). Catalysed by acetylornithine/N-succinyldiaminopimelate aminotransferase: N6H18_13320.
5) N-Acetylornithine => L-Ornithine. N-Acetylornithine + H2O <=> Acetate + L-Ornithine (R00669, EC 3.5.1.16). Catalysed by acetylornithine deacetylase: N6H18_13335.

## Ectoine biosynthesis, aspartate => ectoine (module M00033, partly present)
1) L-Aspartate => 4-Phospho-L-aspartate. ATP + L-Aspartate <=> ADP + 4-Phospho-L-aspartate (R00480, EC 2.7.2.4). Catalysed by aspartate kinase: N6H18_03215.
2) 4-Phospho-L-aspartate => L-Aspartate 4-semialdehyde. L-Aspartate 4-semialdehyde + Orthophosphate + NADP+ <=> 4-Phospho-L-aspartate + NADPH + H+ (R02291, EC 1.2.1.11). Catalysed by aspartate-semialdehyde dehydrogenase: N6H18_05305.
3) L-Aspartate 4-semialdehyde => L-2,4-Diaminobutanoate. L-Glutamate + L-Aspartate 4-semialdehyde <=> 2-Oxoglutarate + L-2,4-Diaminobutanoate (R06977, EC 2.6.1.76). Catalysed by diaminobutyrate-2-oxoglutarate transaminase: ectB (N6H18_05260).
4) L-2,4-Diaminobutanoate => N(gamma)-Acetyldiaminobutyrate. Reaction R06978. No gene is listed for this step.
5) N(gamma)-Acetyldiaminobutyrate => Ectoine. N(gamma)-Acetyldiaminobutyrate <=> H2O + Ectoine (R06979, EC 4.2.1.108). Catalysed by L-ectoine synthase: N6H18_05255.

## Further reactions
- Links 2-Oxoglutarate + L-Phenylalanine and L-Glutamate + Phenylpyruvate. L-Phenylalanine + 2-Oxoglutarate <=> Phenylpyruvate + L-Glutamate (R00694, EC 2.6.1.1). Catalysed by aspartate aminotransferase: N6H18_18285.
- Links 2-Oxoglutarate + L-Tyrosine and L-Glutamate + 3-(4-Hydroxyphenyl)pyruvate. L-Tyrosine + 2-Oxoglutarate <=> 3-(4-Hydroxyphenyl)pyruvate + L-Glutamate (R00734, EC 2.6.1.1). Catalysed by aspartate aminotransferase: N6H18_18285.
- 2-Oxoglutarate => Succinyl-CoA. 2-Oxoglutarate + CoA + NAD+ <=> Succinyl-CoA + CO2 + NADH + H+ (R08549, EC 1.2.1.105). Catalysed by 2-oxoglutarate dehydrogenase E1 component: N6H18_04070; dihydrolipoyl dehydrogenase: lpdA (N6H18_04085), lpdA (N6H18_09060), N6H18_13055; 2-oxoglutarate dehydrogenase E2 component (dihydrolipoamide succinyltransferase): odhB (N6H18_04075), N6H18_18315.
- 2-Oxoadipate => Glutaryl-CoA. 2-Oxoadipate + CoA + NAD+ <=> Glutaryl-CoA + CO2 + NADH + H+ (R01933, EC 1.2.1.-). Catalysed by dihydrolipoyl dehydrogenase: lpdA, N6H18_13055; 2-oxoglutarate dehydrogenase E2 component (dihydrolipoamide succinyltransferase): odhB, N6H18_18315.
- Pyruvate => Acetyl-CoA. Pyruvate + CoA + NAD+ <=> Acetyl-CoA + CO2 + NADH + H+ (R00209, EC 1.2.1.104). Catalysed by pyruvate dehydrogenase E1 component subunit alpha: pdhA (N6H18_04905); pyruvate dehydrogenase E1 component subunit beta: N6H18_17745; dihydrolipoyl dehydrogenase: lpdA, N6H18_13055; pyruvate dehydrogenase E2 component (dihydrolipoyllysine-residue acetyltransferase): N6H18_03585.
- 3-Methyl-2-oxobutanoic acid => 2-Methylpropanoyl-CoA. 3-Methyl-2-oxobutanoic acid + CoA + NAD+ <=> 2-Methylpropanoyl-CoA + CO2 + NADH + H+ (R01210, EC 1.2.1.25). Catalysed by dihydrolipoyl dehydrogenase: lpdA, N6H18_13055; 2-oxoisovalerate dehydrogenase E1 component: N6H18_08090.
- 2-Oxobutanoate <=> (S)-2-Aminobutanoate. (S)-2-Aminobutanoate + 2-Oxoglutarate <=> 2-Oxobutanoate + L-Glutamate (R10991, EC 2.6.1.42). Catalysed by branched-chain amino acid aminotransferase: N6H18_08440, N6H18_10600.
- (S)-3-Methyl-2-oxopentanoic acid => (S)-2-Methylbutanoyl-CoA. (S)-3-Methyl-2-oxopentanoic acid + CoA + NAD+ <=> (S)-2-Methylbutanoyl-CoA + CO2 + NADH + H+ (R03171, EC 1.2.1.25). Catalysed by dihydrolipoyl dehydrogenase: lpdA, N6H18_13055; 2-oxoisovalerate dehydrogenase E1 component: N6H18_08090.
- Oxaloacetate <=> L-Aspartate. L-Aspartate + 2-Oxoglutarate <=> Oxaloacetate + L-Glutamate (R00355, EC 2.6.1.1). Catalysed by aspartate aminotransferase: N6H18_18285.
- alpha-Isopropylmalate => (2R,3S)-3-Isopropylmalate. (2R,3S)-3-Isopropylmalate <=> alpha-Isopropylmalate (R10170, EC 4.2.1.33). Catalysed by 3-isopropylmalate/(R)-2-methylmalate dehydratase large subunit: leuC; 3-isopropylmalate/(R)-2-methylmalate dehydratase small subunit: leuD.
- (2R,3S)-3-Isopropylmalate => 4-Methyl-2-oxopentanoate. (2R,3S)-3-Isopropylmalate + NAD+ <=> 4-Methyl-2-oxopentanoate + CO2 + NADH + H+ (R10052, EC 1.1.1.85). Catalysed by 3-isopropylmalate dehydrogenase: leuB.
- 4-Methyl-2-oxopentanoate <=> L-Leucine. L-Leucine + 2-Oxoglutarate <=> 4-Methyl-2-oxopentanoate + L-Glutamate (R01090, EC 2.6.1.42). Catalysed by branched-chain amino acid aminotransferase: N6H18_08440, N6H18_10600.
- 4-Methyl-2-oxopentanoate => 3-Methylbutanoyl-CoA. 4-Methyl-2-oxopentanoate + CoA + NAD+ <=> 3-Methylbutanoyl-CoA + CO2 + NADH + H+ (R01651, EC 1.2.1.25). Catalysed by dihydrolipoyl dehydrogenase: lpdA, N6H18_13055; 2-oxoisovalerate dehydrogenase E1 component: N6H18_08090.
- 2-(2'-Methylthio)ethylmalic acid <=> 3-(2'-Methylthio)ethylmalic acid (R08620, EC 4.2.1.170). Catalysed by 3-isopropylmalate/(R)-2-methylmalate dehydratase large subunit: leuC.
- Links 2-Oxo-5-methylthiopentanoic acid and Homomethionine. 2-Oxo-5-methylthiopentanoic acid + L-Amino acid <=> Homomethionine + 2-Oxo acid (R08622, EC 2.6.1.-). Catalysed by branched-chain amino acid aminotransferase: N6H18_08440, N6H18_10600.
- 2-(3'-Methylthio)propylmalic acid <=> 3-(3'-Methylthio)propylmalic acid (R08624, EC 4.2.1.170). Catalysed by 3-isopropylmalate/(R)-2-methylmalate dehydratase large subunit: leuC.
- Links 2-Oxo-6-methylthiohexanoic acid and Dihomomethionine. 2-Oxo-6-methylthiohexanoic acid + L-Amino acid <=> Dihomomethionine + 2-Oxo acid (R08626, EC 2.6.1.-). Catalysed by branched-chain amino acid aminotransferase: N6H18_08440, N6H18_10600.
- 2-(4'-Methylthio)butylmalic acid <=> 3-(4'-Methylthio)butylmalic acid (R08628, EC 4.2.1.170). Catalysed by 3-isopropylmalate/(R)-2-methylmalate dehydratase large subunit: leuC.
- 2-(5'-Methylthio)pentylmalic acid <=> 3-(5'-Methylthio)pentylmalic acid (R08634, EC 4.2.1.170). Catalysed by 3-isopropylmalate/(R)-2-methylmalate dehydratase large subunit: leuC.
- 2-(6'-Methylthio)hexylmalic acid <=> 3-(6'-Methylthio)hexylmalic acid (R08641, EC 4.2.1.170). Catalysed by 3-isopropylmalate/(R)-2-methylmalate dehydratase large subunit: leuC.
- 2-(7'-Methylthio)heptylmalic acid <=> 3-(7'-Methylthio)heptylmalic acid (R08645, EC 4.2.1.170). Catalysed by 3-isopropylmalate/(R)-2-methylmalate dehydratase large subunit: leuC.

## Modules complete in this genome
- Valine/isoleucine biosynthesis, pyruvate => valine / 2-oxobutanoate => isoleucine (M00019)
- Citrate cycle, first carbon oxidation, oxaloacetate => 2-oxoglutarate (M00010)
- Isoleucine biosynthesis, pyruvate => 2-oxobutanoate (M00535)
- Leucine biosynthesis, 2-oxoisovalerate => 2-oxoisocaproate (M00432)
- Pyruvate oxidation, pyruvate => acetyl-CoA (M00307)

## Related pathways
- Citrate cycle (TCA cycle); Arginine biosynthesis; Alanine, aspartate and glutamate metabolism; Glycine, serine and threonine metabolism; Cysteine and methionine metabolism; Valine, leucine and isoleucine biosynthesis; Lysine biosynthesis; Lysine degradation; Pyruvate metabolism; Propanoate metabolism; Methane metabolism
